Benzoate degradation - Sporosarcina sp. PTS2304
KEGG pathway spos00362
Organism: Sporosarcina sp. PTS2304 (Prokaryotes > Bacteria > Bacilli > Sporosarcina)
Derived from the reference map by orthology, which does not show that the pathway is active here.
Only part of this genome's gene assignments is listed here.
Class: Metabolism > Xenobiotics biodegradation and metabolism

Reactions
  2-Carboxy-2,5-dihydro-5-oxofuran-2-acetate <=> 2-Oxo-2,3-dihydrofuran-5-acetate. 2-Carboxy-2,5-dihydro-5-oxofuran-2-acetate <=> 2-Oxo-2,3-dihydrofuran-5-acetate + CO2 (R03470, EC 4.1.1.44). Catalysed by 4-carboxymuconolactone decarboxylase: DV702_06790, DV702_11055.
  3-Hydroxypimeloyl-CoA => 3-Oxopimeloyl-CoA. 3-Hydroxypimeloyl-CoA + NAD+ <=> 3-Oxopimeloyl-CoA + NADH + H+ (R05305, EC 1.1.1.35). Catalysed by 3-hydroxyacyl-CoA dehydrogenase: DV702_08300.
  Crotonoyl-CoA => (S)-3-Hydroxybutanoyl-CoA. (S)-3-Hydroxybutanoyl-CoA <=> Crotonoyl-CoA + H2O (R03026, EC 4.2.1.17). Catalysed by enoyl-CoA hydratase: DV702_06290.
  Acetoacetyl-CoA => Acetyl-CoA. 2 Acetyl-CoA <=> CoA + Acetoacetyl-CoA (R00238, EC 2.3.1.9). Catalysed by acetyl-CoA C-acetyltransferase: DV702_07125, DV702_16090.
